GCA_000026225.1 (dienerlab/2026_strain_course): lactose degradation III
Organism: an organism or community that the file does not name
6 reactions and 5 genes.

1. Lactose galactohydrolase (rxn00816_c0), EC 3.2.1.108
   H2O + LACT => D-Glucose + Galactose  (cytosol)
   Genes: CU928158_2_2524 or CU928158_2_2697 or CU928158_2_333 or CU928158_2_3743 or CU928158_2_3802

2. Lactose galactohydrolase (rxn15136_c0), EC 3.2.1.108
   H2O + beta-Lactose => beta-D-Glucose + beta D-Galactose  (cytosol)
   Genes: CU928158_2_2524

3. Lactose galactohydrolase (rxn15230_c0), EC 3.2.1.108
   H2O + LACT => Galactose + ALPHA-D-GLUCOSE  (cytosol)
   Genes: CU928158_2_2524 or CU928158_2_2697 or CU928158_2_333 or CU928158_2_3743 or CU928158_2_3802

4. Lactose galactohydrolase (rxn15582_c0), EC 3.2.1.108
   H2O + LACT => beta D-Galactose + ALPHA-D-GLUCOSE  (cytosol)
   Genes: CU928158_2_2524

5. Lactase (rxn15588_c0), EC 3.2.1.108
   H2O + LACT => beta-D-Glucose + beta D-Galactose  (cytosol)
   Genes: CU928158_2_2524

6. Lactose galactohydrolase (rxn35560_c0), EC 3.2.1.108
   H2O + beta-Lactose => D-Glucose + Galactose  (cytosol)
   Genes: CU928158_2_2524

Genes: CU928158_2_2524, CU928158_2_2697, CU928158_2_333, CU928158_2_3743, CU928158_2_3802